Biotin metabolism in Nitrobacter winogradskyi (strain Nb-255 / ATCC 25391)
Subsystem of Path2Models BMID000000141943, a genome-scale metabolic model of Nitrobacter winogradskyi (strain Nb-255 / ATCC 25391). It holds 16 reactions and 16 genes.
The model assigns no subsystems; reactions are grouped by the KEGG pathway of their KEGG reaction, so a group may be only a fragment of its pathway. Arrows are two-way because the pipeline did not curate directions.

- H(+) + AMP + Holo-[carboxylase] ⇌ biotinyl-5'-AMP + Apo-[carboxylase] in the intracellular. Biotinyl-5'-AMP:apo-[carboxylase] ligase (AMP-forming) (EC 6.3.4.10, 6.3.4.11, 6.3.4.15, 6.3.4.9), encoded by Nwi_1873.
- H(+) + ATP + biotin ⇌ diphosphate(3-) + biotinyl-5'-AMP in the intracellular. biotin:CoA ligase (AMP-forming) (EC 6.2.1.11, 6.3.4.10, 6.3.4.11, 6.3.4.15, 6.3.4.9), encoded by Nwi_1873.
- diphosphate(3-) + AMP + pimeloyl-CoA(5-) ⇌ CoA + pimelate(2-) + ATP in the intracellular. 6-Carboxyhyxanoate:CoA ligase (AMP-forming) (EC 6.2.1.14), encoded by MetaCyc_GJEG_2466_MONOMER.
- 2 H(+) + dethiobiotin(1-) + 2 S-adenosyl-L-methionine + 2 e(-) + a sulfur acceptor ⇌ biotin + 2 5'-deoxyadenosine + 2 L-methionine zwitterion in the intracellular. dethiobiotin:sulfur sulfurtransferase (EC 2.8.1.6), encoded by Nwi_0243.
- 3 H(+) + dethiobiotin(1-) + ADP + phosphate ⇌ 7,8-diaminononanoate cation + CO(2) + ATP in the intracellular. 7,8-Diaminononanoate:carbon-dioxide cyclo-ligase (EC 6.3.3.3), encoded by Nwi_2420 or MetaCyc_GJEG_2465_MONOMER.
- H(+) + L-alanine zwitterion + pimeloyl-CoA(5-) ⇌ 8-amino-7-oxononanoic acid zwitterion + CoA + CO(2) in the intracellular. 6-Carboxyhexanoyl-CoA:L-alanine C-carboxyhexanoyltransferase (decarboxylating) (EC 2.3.1.47), encoded by Nwi_2421 or MetaCyc_GJEG_2466_MONOMER.
- 8-amino-7-oxononanoic acid zwitterion + S-adenosyl-L-methionine ⇌ 7,8-diaminononanoate cation + S-adenosyl-4-methylthio-2-oxobutanoate in the intracellular. S-Adenosyl-L-methionine:8-amino-7-oxononanoate aminotransferase (EC 2.6.1.62), encoded by Nwi_2419 or MetaCyc_GJEG_2464_MONOMER.
- 8-amino-7-oxononanoic acid zwitterion + CO(2) + holo-[acyl-carrier protein] ⇌ Pimelyl-[acyl-carrier protein] + L-alanine zwitterion in the intracellular. RXN-11484.c (EC 2.3.1.47), encoded by Nwi_2421.
- CO(2) + holo-[acyl-carrier protein] + 3-Ketopimeloyl-[acp] methyl ester ⇌ carboxyacetyl-[acyl-carrier protein] + Glutaryl-[acp] methyl ester in the intracellular. glutaryl-[acp]-methyl-ester:malonyl-[acyl-carrier protein] C-acyltransferase (decarboxylating) (EC 2.3.1.179, 2.3.1.41), encoded by Nwi_0033 or Nwi_1243 or Nwi_1244 or Nwi_1686.
- H(+) + NADPH + Enoylglutaryl-[acp] methyl ester ⇌ NADP(+) + Glutaryl-[acp] methyl ester in the intracellular. glutaryl-[acp]-methyl-ester:NADP+ oxidoreductase (EC 1.3.1.10), encoded by Nwi_0032.
- H(+) + NADPH + 3-Ketoglutaryl-[acp] methyl ester ⇌ NADP(+) + 3-Hydroxyglutaryl-[acp] methyl ester in the intracellular. 3-hydroxyglutaryl-[acp]-methyl-ester:NADP+ oxidoreductase (EC 1.1.1.100), encoded by Nwi_1688.
- H2O + Enoylglutaryl-[acp] methyl ester ⇌ 3-Hydroxyglutaryl-[acp] methyl ester in the intracellular. 3-hydroxyglutaryl-[acp]-methyl-ester hydro-lyase (EC 4.2.1.59), encoded by Nwi_1245 or Nwi_1849.
- H(+) + NADPH + 3-Ketopimeloyl-[acp] methyl ester ⇌ NADP(+) + 3-Hydroxypimeloyl-[acp] methyl ester in the intracellular. 3-hydroxypimeloyl-[acp]-methyl-ester:NADP+ oxidoreductase (EC 1.1.1.100), encoded by Nwi_1688.
- H2O + Enoylpimeloyl-[acp] methyl ester ⇌ 3-Hydroxypimeloyl-[acp] methyl ester in the intracellular. 3-hydroxypimeloyl-[acp]-methyl-ester hydro-lyase (EC 4.2.1.59), encoded by Nwi_1245 or Nwi_1849.
- H(+) + NADPH + Enoylpimeloyl-[acp] methyl ester ⇌ Pimelyl-[acyl-carrier protein] methyl ester + NADP(+) in the intracellular. pimelyl-[acyl-carrier protein]-methyl-ester:NADP+ oxidoreductase (EC 1.3.1.10), encoded by Nwi_0032.
- CO(2) + holo-[acyl-carrier protein] + 3-Ketoglutaryl-[acp] methyl ester ⇌ carboxyacetyl-[acyl-carrier protein] + Malonyl-[acp] methyl ester in the intracellular. malonyl-[acyl-carrier protein]-methyl-ester:malonyl-[acyl-carrier protein] C-acyltransferase (EC 2.3.1.179, 2.3.1.41), encoded by Nwi_0033 or Nwi_1243 or Nwi_1244 or Nwi_1686.

Genes: Nwi_1873, Nwi_0243, Nwi_2420, MetaCyc_GJEG_2465_MONOMER, Nwi_2419, MetaCyc_GJEG_2464_MONOMER, Nwi_2421, MetaCyc_GJEG_2466_MONOMER, Nwi_1688, Nwi_1245, Nwi_1849, Nwi_0032, Nwi_0033, Nwi_1243, Nwi_1244, Nwi_1686